# Sulfur cycle - Micrococcus sp. KBS0714
KEGG pathway mick01320
Organism: Micrococcus sp. KBS0714 (Prokaryotes > Bacteria > Actinomycetota > Micrococcus)
Derived from the reference map by orthology, which does not show that the pathway is active here.
Class: Pathway map

Assimilatory sulfate reduction, sulfate => H2S (module M00176, partly present)
1) Sulfate => Adenylyl sulfate. ATP + Sulfate <=> Diphosphate + Adenylyl sulfate (R00529, EC 2.7.7.4). Catalysed by sulfate adenylyltransferase subunit 1: B1A86_00004935; sulfate adenylyltransferase subunit 2: cysD (B1A86_00004930).
2) Adenylyl sulfate => 3'-Phosphoadenylyl sulfate. Reaction R00509. No gene is listed for this step.
3) 3'-Phosphoadenylyl sulfate => Sulfite. Thioredoxin + 3'-Phosphoadenylyl sulfate <=> Thioredoxin disulfide + Sulfite + Adenosine 3',5'-bisphosphate (R02021, EC 1.8.4.8). Catalysed by phosphoadenosine phosphosulfate reductase: B1A86_00004925.
4) Sulfite => Hydrogen sulfide. Hydrogen sulfide + 6 Oxidized ferredoxin + 3 H2O <=> Sulfite + 6 Reduced ferredoxin + 6 H+ (R00859, EC 1.8.7.1). Catalysed by sulfite reductase (ferredoxin): B1A86_00004920.

Further reactions
Hydrogen sulfide => L-Cysteine. O-Acetyl-L-serine + Hydrogen sulfide <=> L-Cysteine + Acetate (R00897, EC 2.5.1.47). Catalysed by cysteine synthase: cysK (B1A86_00004660).

Modules complete in this genome
Cysteine biosynthesis, serine => cysteine (M00021)
